iFap484.V01.00 (beatrizgj/MDPbiomeGEM), a genome-scale metabolic model of an organism or community that the file does not name: subsystems with one or two reactions
The model file names no subsystems; reactions are grouped by the subsystem or pathway that their identifiers have in BiGG, VMH, KEGG or MetaCyc, so a group may be only a fragment of its pathway.

- ATP_C10H16N5O13P3 + H2O_H2O → ADP_C10H15N5O10P2 + H+ + Phosphate_H3O4P in the cytosol. ATP maintenance requirement (EC 3.6.1.15, 3.6.1.3, 3.6.1.5), no gene assigned.
Subsystem: Biomass and maintenance functions

- NADH_C21H29N7O14P2 + D-Lactaldehyde_C3H6O2 + H+ ⇌ NAD+_C21H27N7O14P2 + (R)-Propane-1,2-diol_C3H8O2 in the cytosol. lacaldehyde reductase (R-propane-1,2-diol forming) (EC 1.1.1.77), encoded by FAEPRAA2165_01852.
- Dihydroxyacetone phosphate_C3H7O6P → Methylglyoxal_C3H4O2 + Phosphate_H3O4P in the cytosol. methylglyoxal synthase (EC 4.2.3.3), encoded by FAEPRAA2165_01421 and FAEPRAA2165_01565.
Subsystem: Methylglyoxal Metabolism

- 2 Oxidized ferredoxin_X + CO_CO + H2O_H2O ⇌ 2 Reduced ferredoxin_X + CO2_CO2 + 2 H+ in the cytosol. carbon monoxide dehydrogenase / acetyl-CoA synthase 2, encoded by FAEPRAA2165_01590.
Subsystem: Methanogenesis

- L-Allo-threonine_C4H9NO3 → Acetaldehyde_C2H4O + Glycine_C2H5NO2 in the cytosol. L-allo-Threonine Aldolase, encoded by FAEPRAA2165_00658.
- L-Threonine_C4H9NO3 → Acetaldehyde_C2H4O + Glycine_C2H5NO2 in the cytosol. Threonine aldolase, encoded by FAEPRAA2165_00658.
Subsystem: Glycine, serine, alanine, and threonine metabolism

- Acetyl-CoA_C23H38N7O17P3S + L-Serine_C3H7NO3 ⇌ Coenzyme A_C21H36N7O16P3S + O-Acetyl-L-serine_C5H9NO4 in the cytosol. serine O-acetyltransferase (EC 2.3.1.30), encoded by FAEPRAA2165_00336.
- O-Acetyl-L-serine_C5H9NO4 + Hydrogen sulfide_H2S → Acetate_C2H4O2 + H+ + L-Cysteine_C3H7NO2S in the cytosol. cysteine synthase (EC 2.5.1.47, 2.5.1.65), encoded by FAEPRAA2165_02858 and FAEPRAA2165_03463.
Subsystem: Cysteine Metabolism

- L-Aspartate_C4H7NO4 + 5-amino-1-(5-phospho-D-ribosyl)imidazole-4-carboxylate_C9H14N3O9P + ATP_C10H16N5O13P3 ⇌ (S)-2-[5-Amino-1-(5-phospho-D-ribosyl)imidazole-4-carboxamido]succinate_C13H19N4O12P + ADP_C10H15N5O10P2 + H+ + Phosphate_H3O4P in the cytosol. phosphoribosylaminoimidazolesuccinocarboxamide synthase, encoded by FAEPRAA2165_00424.
Subsystem: Purine synthesis

- Isopentenyl diphosphate_C5H12O7P2 + all-trans-Hexaprenyl diphosphate_C30H49O7P2 → Diphosphate_H4O7P2 + all-trans-Heptaprenyl diphosphate_C35H60O7P2 in the cytosol. trans-hexaprenyltranstransferase (EC 2.5.1.-), encoded by FAEPRAA2165_01664.
Subsystem: Teichoic acid biosynthesis

- L-alanine-D-glutamate-meso-2,6-diaminoheptanedioate_C15H25N4O8 [extraorganism] + ATP_C10H16N5O13P3 [cytosol] + H2O_H2O [cytosol] → L-alanine-D-glutamate-meso-2,6-diaminoheptanedioate_C15H25N4O8 [cytosol] + ADP_C10H15N5O10P2 [cytosol] + H+ [cytosol] + Phosphate_H3O4P [cytosol]. tripeptide (LalaDgluMdap) transport via ABC system (periplasm), encoded by FAEPRAA2165_01809 and FAEPRAA2165_01210 and FAEPRAA2165_01378 and FAEPRAA2165_01211 and FAEPRAA2165_01379 and FAEPRAA2165_01212 and FAEPRAA2165_01380.
- L-alanine-D-glutamate-meso-2,6-diaminoheptanedioate-D-alanine_C18H30N5O9 [extraorganism] + ATP_C10H16N5O13P3 [cytosol] + H2O_H2O [cytosol] → L-alanine-D-glutamate-meso-2,6-diaminoheptanedioate-D-alanine_C18H30N5O9 [cytosol] + ADP_C10H15N5O10P2 [cytosol] + H+ [cytosol] + Phosphate_H3O4P [cytosol]. tetrapeptide (LalaDgluMdapDala) transport via ABC system (periplasm), encoded by FAEPRAA2165_01809 and FAEPRAA2165_01210 and FAEPRAA2165_01378 and FAEPRAA2165_01211 and FAEPRAA2165_01379 and FAEPRAA2165_01212 and FAEPRAA2165_01380.
Subsystem: Murein Recycling

- ATP_C10H16N5O13P3 + Phosphate_H3O4P ⇌ Diphosphate_H4O7P2 + ADP_C10H15N5O10P2 in the cytosol. polyphosphate kinase, encoded by FAEPRAA2165_02395.
- Diphosphate_H4O7P2 + ATP_C10H16N5O13P3 ⇌ Inorganic triphosphate_O10P3 + ADP_C10H15N5O10P2 in the cytosol. polyphosphate kinase, encoded by FAEPRAA2165_02395.
Subsystem: Respiration

- ATP_C10H16N5O13P3 + Selenide_H2Se + H2O_H2O → AMP_C10H14N5O7P + Selenophosphate_H3O3PSe + Phosphate_H3O4P in the cytosol. Selenophosphate synthase (EC 2.7.9.3), encoded by FAEPRAA2165_01593.
Subsystem: Selenoamino acid metabolism

- Reduced thioredoxin_XH2 + Hydrogen peroxide_H2O2 → Oxidized thioredoxin_X + 2 H2O_H2O in the cytosol. hydrogen peroxide reductase (thioredoxin) (EC 1.11.1.15, 1.11.1.16), encoded by FAEPRAA2165_00493.
Subsystem: Cofactor and Prosthetic Group Metabolism

- Bicarbonate_CH2O3 + H+ ⇌ CO2_CO2 + H2O_H2O in the cytosol. HCO3 equilibration reaction (EC 4.2.1.1), no gene assigned.
Subsystem: Butanoate metabolism

- Inulin_29FruGlc + 29 H2O_H2O → D-Glucose_C6H12O6 + 29 D-Fructose_C6H12O6 in the cytosol. Inulinase, no gene assigned.
Subsystem: Plant polysaccharide degradation